bin2_IDBA_re-assembly_contigs.fa_assembly.RAST.mdl (vicru93/Community-scale-metabolic-modelling-in-AD): Nitrogen metabolism
Organism: an organism or community that the file does not name
8 reactions and 14 genes.
The model file names no subsystems; reactions are grouped by the subsystem or pathway that their identifiers have in BiGG, VMH, KEGG or MetaCyc, so a group may be only a fragment of its pathway.

1. nitrous-oxide:NAD+ oxidoreductase (rxn01806_c0), EC 1.7.1.14
   NADH [cytosol] + H+ [cytosol] + 2 NO [extracellular space] → H2O [cytosol] + NAD [cytosol] + Nitrous oxide [extracellular space]
   Genes: bin2_IDBA_re-assembly_contigs.fa_assembly.RAST.CDS.3015_mRNA and bin2_IDBA_re-assembly_contigs.fa_assembly.RAST.CDS.3015

2. ammonium-hydroxide:NADP+ oxidoreductase (rxn00568_c0), EC 1.7.1.15, 1.6.6.-, 1.7.1.4
   3 NADH + 5 H+ + Nitrite → 2 H2O + 3 NAD + NH3  (cytosol)
   Genes: bin2_IDBA_re-assembly_contigs.fa_assembly.RAST.CDS.200 and bin2_IDBA_re-assembly_contigs.fa_assembly.RAST.CDS.199_mRNA and bin2_IDBA_re-assembly_contigs.fa_assembly.RAST.CDS.200_mRNA and bin2_IDBA_re-assembly_contigs.fa_assembly.RAST.CDS.199

3. ammonia:NAD+ oxidoreductase (rxn00109_c0), EC 1.7.99.1, 1.7.1.10
   H2O + NAD + NH3 ⇌ NADH + 2 H+ + Hydroxylamine  (cytosol)
   Genes: bin2_IDBA_re-assembly_contigs.fa_assembly.RAST.CDS.1447_mRNA and bin2_IDBA_re-assembly_contigs.fa_assembly.RAST.CDS.1447

4. reduced ferredoxin:dinitrogen oxidoreductase (ATP-hydrolysing) (rxn06874_c0), EC 1.18.6.1
   16 H2O + 16 ATP + N2 + 8 Reducedferredoxin → 16 ADP + 16 Phosphate + 2 NH3 + 6 H+ + 8 Oxidizedferredoxin + H2  (cytosol)
   Genes: bin2_IDBA_re-assembly_contigs.fa_assembly.RAST.CDS.462_mRNA and bin2_IDBA_re-assembly_contigs.fa_assembly.RAST.CDS.459_mRNA and bin2_IDBA_re-assembly_contigs.fa_assembly.RAST.CDS.458_mRNA and bin2_IDBA_re-assembly_contigs.fa_assembly.RAST.CDS.459 and bin2_IDBA_re-assembly_contigs.fa_assembly.RAST.CDS.462 and bin2_IDBA_re-assembly_contigs.fa_assembly.RAST.CDS.458

5. Nitrite reductase (NAD(P)H) (rxn00569_c0), EC 1.7.1.4
   3 NADPH + 5 H+ + Nitrite → 2 H2O + 3 NADP + NH3  (cytosol)
   Genes: bin2_IDBA_re-assembly_contigs.fa_assembly.RAST.CDS.200 and bin2_IDBA_re-assembly_contigs.fa_assembly.RAST.CDS.199_mRNA and bin2_IDBA_re-assembly_contigs.fa_assembly.RAST.CDS.200_mRNA and bin2_IDBA_re-assembly_contigs.fa_assembly.RAST.CDS.199

6. carbamate hydro-lyase (rxn05064_c0), EC 3.5.1.110, 4.2.1.104
   2 H+ + Carbamate → CO2 + NH3  (cytosol)

7. carbonate hydro-lyase (carbon-dioxide-forming) (rxn00102_c0), EC 4.2.1.1
   H2O + CO2 → H+ + H2CO3  (cytosol)

8. nitrite Reductase (Ubiquinole-8, periplasm) (rxn13647_c0)
   2 H+ + Nitrite + 3 Ubiquinol-8 → 2 H2O + NH3 + 3 Ubiquinone-8  (cytosol)

Genes: bin2_IDBA_re-assembly_contigs.fa_assembly.RAST.CDS.3015_mRNA, bin2_IDBA_re-assembly_contigs.fa_assembly.RAST.CDS.3015, bin2_IDBA_re-assembly_contigs.fa_assembly.RAST.CDS.200, bin2_IDBA_re-assembly_contigs.fa_assembly.RAST.CDS.199_mRNA, bin2_IDBA_re-assembly_contigs.fa_assembly.RAST.CDS.200_mRNA, bin2_IDBA_re-assembly_contigs.fa_assembly.RAST.CDS.199, bin2_IDBA_re-assembly_contigs.fa_assembly.RAST.CDS.1447_mRNA, bin2_IDBA_re-assembly_contigs.fa_assembly.RAST.CDS.1447, bin2_IDBA_re-assembly_contigs.fa_assembly.RAST.CDS.462_mRNA, bin2_IDBA_re-assembly_contigs.fa_assembly.RAST.CDS.459_mRNA, bin2_IDBA_re-assembly_contigs.fa_assembly.RAST.CDS.458_mRNA, bin2_IDBA_re-assembly_contigs.fa_assembly.RAST.CDS.459, bin2_IDBA_re-assembly_contigs.fa_assembly.RAST.CDS.462, bin2_IDBA_re-assembly_contigs.fa_assembly.RAST.CDS.458